Glycine, serine and threonine metabolism in Fructilactobacillus florum
Subsystem of Lactobacillus florum 8D (Tjmoutinho/Lactobacillus), a genome-scale metabolic model of Fructilactobacillus florum. It holds 8 reactions and 9 genes.
The model file names no subsystems; reactions are grouped by the subsystem or pathway that their identifiers have in BiGG, VMH, KEGG or MetaCyc, so a group may be only a fragment of its pathway.

reaction | equation | compartment | EC | gene rule | PMID
rxn00337_c: ATP:L-aspartate 4-phosphotransferase | ATP + L-Aspartate <-> ADP + 4-Phospho-L-aspartate | cytosol | 2.7.2.4 | 1221538_._3_._peg_._1 | -
rxn01643_c: L-Aspartate-4-semialdehyde:NADP+ oxidoreductase (phosphorylating) | NADPH + H+ + 4-Phospho-L-aspartate -> NADP + Phosphate + L-Aspartate4-semialdehyde | cytosol | 1.2.1.11 | 1221538_._3_._peg_._31 or 1221538_._3_._peg_._31 | -
rxn00692_c: 5,10-Methylenetetrahydrofolate:glycine hydroxymethyltransferase | H2O + Glycine + 5-10-Methylenetetrahydrofolate <-> L-Serine + Tetrahydrofolate | cytosol | 2.1.2.1 | 1221538_._3_._peg_._1187 | -
rxn12191_c: rxn12191 | NADP + Choline <-> NADPH + H+ + Betaine aldehyde | cytosol | 1.1.1.-, 1.1.1.1 | 1221538_._3_._peg_._274 or 1221538_._3_._peg_._275 or 1221538_._3_._peg_._483 | -
rxn10770_c: choline dehydrogenase | NAD + Choline <-> NADH + H+ + Betaine aldehyde | cytosol | 1.1.1.1 | 1221538_._3_._peg_._274 or 1221538_._3_._peg_._275 or 1221538_._3_._peg_._483 | -
rxn01101_c: 3-Phospho-D-glycerate:NAD+ 2-oxidoreductase | NAD + 3-Phosphoglycerate <-> NADH + H+ + 3-Phosphonooxypyruvate | cytosol | 1.1.1.95 | 1221538_._3_._peg_._1004 or 1221538_._3_._peg_._857 or 1221538_._3_._peg_._91 | -
rxn02667_c: (R)-1-Aminopropan-2-ol:NAD+ oxidoreductase | NAD + 1-Aminopropan-2-ol -> NADH + H+ + Aminoacetone | cytosol | 1.1.1.75 | - | -
rxn01833_c: Aminoacetone:oxygen oxidoreductase(deaminating)(flavin-containing) | H2O + O2 + Aminoacetone -> NH3 + H2O2 + 2-Oxopropanal | cytosol | 1.4.3.21, 1.4.3.4 | - | -